# Degradation of aromatic compounds - Planococcus antarcticus
KEGG pathway pana01220
Organism: Planococcus antarcticus (Prokaryotes > Bacteria > Bacilli > Planococcus)
Projected from a reference pathway through KEGG orthologs, so not all of it need apply to this organism.
Class: Pathway map

Microorganisms are known to be capable of degrading diverse chemical substances including man-made chemicals in the environment that are mostly aromatic compounds. This diagram illustrates combination patterns of reaction modules for biodegradation of aromatic compounds, consisting of three main types of ring dihydroxylation modules, followed by meta- or ortho-cleavage modules, together with an optional preprocessing module for converting methyl group to carboxyl group on the aromatic ring.

Reactions
- 2-Hydroxymuconate <=> gamma-Oxalocrotonate (R03966, EC 5.3.2.6). Catalysed by 4-oxalocrotonate tautomerase: BBH88_06680.
- 2-Hydroxy-5-methyl-cis,cis-muconate <=> 2-Oxo-5-methyl-cis-muconate (R05389, EC 5.3.2.6). Catalysed by 4-oxalocrotonate tautomerase: BBH88_06680.
- 2-Oxo-2,3-dihydrofuran-5-acetate => 3-Oxoadipate. 2-Oxo-2,3-dihydrofuran-5-acetate + H2O <=> 3-Oxoadipate (R02991, EC 3.1.1.24). Catalysed by 3-oxoadipate enol-lactonase: BBH88_16830.
- 1-Hydroxymethylnaphthalene => 1-Naphthaldehyde. 1-Hydroxymethylnaphthalene + NAD+ <=> 1-Naphthaldehyde + NADH + H+ (R06917, EC 1.1.1.1). Catalysed by S-(hydroxymethyl)glutathione dehydrogenase / alcohol dehydrogenase: BBH88_06395.
- (2-Naphthyl)methanol => 2-Naphthaldehyde. (2-Naphthyl)methanol + NAD+ <=> 2-Naphthaldehyde + NADH + H+ (R06927, EC 1.1.1.1). Catalysed by S-(hydroxymethyl)glutathione dehydrogenase / alcohol dehydrogenase: BBH88_06395.
